Pathway: Metabolic pathways - Burkholderia thailandensis 2002721643 (part 4 of 10)
KEGG pathway bthl01100
Organism: Burkholderia thailandensis 2002721643 (Prokaryotes > Bacteria > Betaproteobacteria > Burkholderia)
The steps and any description are KEGG's general ones. This genome's genes are matched to them by orthology.

[Arginine succinyltransferase pathway, arginine => glutamate (module M00879, complete in this genome)]
(1) L-Arginine <=> N2-Succinyl-L-arginine. Succinyl-CoA + L-Arginine <=> CoA + N2-Succinyl-L-arginine (R00832, EC 2.3.1.109). Catalysed by arginine N-succinyltransferase: aruF (BG87_1680), astA (BG87_1681).
(2) N2-Succinyl-L-arginine <=> N2-Succinyl-L-ornithine. N2-Succinyl-L-arginine + 2 H2O <=> N2-Succinyl-L-ornithine + CO2 + 2 Ammonia (R04189, EC 3.5.3.23). Catalysed by succinylarginine dihydrolase: astB (BG87_1683).
(3) N2-Succinyl-L-ornithine <=> N-Succinyl-L-glutamate 5-semialdehyde. N2-Succinyl-L-ornithine + 2-Oxoglutarate <=> N-Succinyl-L-glutamate 5-semialdehyde + L-Glutamate (R04217, EC 2.6.1.81). Catalysed by succinylornithine aminotransferase: astC (BG87_1679).
(4) N-Succinyl-L-glutamate 5-semialdehyde <=> N-Succinyl-L-glutamate. N-Succinyl-L-glutamate 5-semialdehyde + NAD+ + H2O <=> N-Succinyl-L-glutamate + NADH + H+ (R05049, EC 1.2.1.71). Catalysed by succinylglutamic semialdehyde dehydrogenase: astD (BG87_1682).
(5) N-Succinyl-L-glutamate <=> L-Glutamate. N-Succinyl-L-glutamate + H2O <=> L-Glutamate + Succinate (R00411, EC 3.5.1.96). Catalysed by succinylglutamate desuccinylase: astE (BG87_1684).

[Molybdenum cofactor biosynthesis, GTP => molybdenum cofactor (module M00880, complete in this genome)]
(1) GTP <=> (8S)-3',8-Cyclo-7,8-dihydroguanosine 5'-triphosphate. GTP + S-Adenosyl-L-methionine + Reduced acceptor <=> (8S)-3',8-Cyclo-7,8-dihydroguanosine 5'-triphosphate + 5'-Deoxyadenosine + L-Methionine + Acceptor (R09394, EC 4.1.99.22). Catalysed by GTP 3',8-cyclase: moaA (BG87_1604).
(2) (8S)-3',8-Cyclo-7,8-dihydroguanosine 5'-triphosphate <=> Precursor Z. (8S)-3',8-Cyclo-7,8-dihydroguanosine 5'-triphosphate + H2O <=> Precursor Z + Diphosphate (R11372, EC 4.6.1.17). Catalysed by cyclic pyranopterin monophosphate synthase: moaC (BG87_3243).
(3) Precursor Z <=> Molybdopterin. Precursor Z + 2 Thiocarboxy-[sulfur-carrier protein] <=> Molybdopterin + 2 Sulfur-carrier protein (R09395, EC 2.8.1.12). Catalysed by molybdopterin synthase catalytic subunit: BG87_2103.
(4) Molybdopterin <=> Adenylated molybdopterin. ATP + Molybdopterin <=> Diphosphate + Adenylated molybdopterin (R09726, EC 2.7.7.75). Catalysed by molybdopterin adenylyltransferase: BG87_1571.
(5) Adenylated molybdopterin <=> Molybdoenzyme molybdenum cofactor. Adenylated molybdopterin + Molybdate <=> Molybdoenzyme molybdenum cofactor + AMP + H2O (R09735, EC 2.10.1.1). Catalysed by molybdopterin molybdotransferase: BG87_1602, BG87_2101.

[GDP-D-Rha4N biosynthesis, Fru-6P => GDP-D-Rha4N (module M01006, complete in this genome)]
(1) D-Fructose 6-phosphate <=> D-Mannose 6-phosphate. D-Mannose 6-phosphate <=> D-Fructose 6-phosphate (R00772, EC 5.3.1.8). Catalysed by mannose-1-phosphate guanylyltransferase / mannose-6-phosphate isomerase: BG87_1212, BG87_20, BG87_5669.
(2) D-Mannose 6-phosphate <=> D-Mannose 1-phosphate (R01818, EC 5.4.2.8). Catalysed by phosphomannomutase / phosphoglucomutase: BG87_1385.
(3) D-Mannose 1-phosphate <=> GDP-mannose. GTP + D-Mannose 1-phosphate <=> Diphosphate + GDP-mannose (R00885, EC 2.7.7.13). Catalysed by mannose-1-phosphate guanylyltransferase / mannose-6-phosphate isomerase: BG87_1212, BG87_20, BG87_5669.
(4) GDP-mannose <=> GDP-4-dehydro-6-deoxy-D-mannose. GDP-mannose <=> GDP-4-dehydro-6-deoxy-D-mannose + H2O (R00888, EC 4.2.1.47). Catalysed by GDPmannose 4,6-dehydratase: gmd (BG87_1219), gmd (BG87_3437).
(5) GDP-4-dehydro-6-deoxy-D-mannose <=> GDP-4-amino-4,6-dideoxy-alpha-D-mannose. GDP-4-amino-4,6-dideoxy-alpha-D-mannose + 2-Oxoglutarate <=> GDP-4-dehydro-6-deoxy-D-mannose + L-Glutamate (R10460, EC 2.6.1.102). Catalysed by perosamine synthetase: BG87_4720.

[Adenine ribonucleotide biosynthesis, IMP => ADP,ATP (module M00049, complete in this genome)]
(1) IMP <=> N6-(1,2-Dicarboxyethyl)-AMP. GTP + IMP + L-Aspartate <=> GDP + Orthophosphate + N6-(1,2-Dicarboxyethyl)-AMP (R01135, EC 6.3.4.4). Catalysed by adenylosuccinate synthase: purA (BG87_2145), BG87_4742.
(2) N6-(1,2-Dicarboxyethyl)-AMP <=> AMP. N6-(1,2-Dicarboxyethyl)-AMP <=> Fumarate + AMP (R01083, EC 4.3.2.2). Catalysed by adenylosuccinate lyase: purB.
(3) AMP <=> ADP. ATP + AMP <=> 2 ADP (R00127, EC 2.7.4.3). Catalysed by adenylate kinase: adk (BG87_3157).
(4) ADP <=> ATP. ATP + NDP <=> ADP + Nucleoside triphosphate (R00331, EC 2.7.4.6). Catalysed by nucleoside-diphosphate kinase: BG87_2131.

[CMP-KDO biosynthesis, ribulose-5P => CMP-KDO (module M00063, complete in this genome)]
(1) D-Ribulose 5-phosphate <=> D-Arabinose 5-phosphate. D-Arabinose 5-phosphate <=> D-Ribulose 5-phosphate (R01530, EC 5.3.1.13). Catalysed by arabinose-5-phosphate isomerase: BG87_1250, BG87_52.
(2) D-Arabinose 5-phosphate <=> 3-Deoxy-D-manno-octulosonate 8-phosphate. 3-Deoxy-D-manno-octulosonate 8-phosphate + Orthophosphate <=> Phosphoenolpyruvate + D-Arabinose 5-phosphate + H2O (R03254, EC 2.5.1.55). Catalysed by 2-dehydro-3-deoxyphosphooctonate aldolase (KDO 8-P synthase): kdsA (BG87_1248), kdsA (BG87_1798).
(3) 3-Deoxy-D-manno-octulosonate 8-phosphate <=> 3-Deoxy-D-manno-octulosonate. 3-Deoxy-D-manno-octulosonate 8-phosphate + H2O <=> 3-Deoxy-D-manno-octulosonate + Orthophosphate (R03350, EC 3.1.3.45). Catalysed by 3-deoxy-D-manno-octulosonate 8-phosphate phosphatase (KDO 8-P phosphatase): BG87_1249, BG87_53.
(4) 3-Deoxy-D-manno-octulosonate <=> CMP-3-deoxy-D-manno-octulosonate. CTP + 3-Deoxy-D-manno-octulosonate <=> Diphosphate + CMP-3-deoxy-D-manno-octulosonate (R03351, EC 2.7.7.38). Catalysed by 3-deoxy-manno-octulosonate cytidylyltransferase (CMP-KDO synthetase): kdsB (BG87_3156).

[Entner-Doudoroff pathway, glucose-6P => glyceraldehyde-3P + pyruvate (module M00008, complete in this genome)]
(1) beta-D-Glucose 6-phosphate <=> D-Glucono-1,5-lactone 6-phosphate. Reaction R02736 (zwf), as in step 1 of module M00004.
(2) D-Glucono-1,5-lactone 6-phosphate <=> 6-Phospho-D-gluconate. Reaction R02035 (pgl, BG87_2920), as in step 2 of module M00004.
(3) 6-Phospho-D-gluconate <=> 2-Dehydro-3-deoxy-6-phospho-D-gluconate. 6-Phospho-D-gluconate <=> 2-Dehydro-3-deoxy-6-phospho-D-gluconate + H2O (R02036, EC 4.2.1.12). Catalysed by phosphogluconate dehydratase: edd (BG87_1107).
(4) 2-Dehydro-3-deoxy-6-phospho-D-gluconate <=> D-Glyceraldehyde 3-phosphate + Pyruvate (R05605, EC 4.1.2.14). Catalysed by 2-dehydro-3-deoxyphosphogluconate aldolase / (4S)-4-hydroxy-2-oxoglutarate aldolase: eda (BG87_1108).

[Assimilatory sulfate reduction, sulfate => H2S (module M00176, complete in this genome)]
(1) Sulfate <=> Adenylyl sulfate. ATP + Sulfate <=> Diphosphate + Adenylyl sulfate (R00529, EC 2.7.7.4). Catalysed by sulfate adenylyltransferase subunit 1: cysN (BG87_3079); sulfate adenylyltransferase subunit 2: cysD (BG87_1877), cysD (BG87_3080).
(2) Adenylyl sulfate <=> 3'-Phosphoadenylyl sulfate. ATP + Adenylyl sulfate <=> ADP + 3'-Phosphoadenylyl sulfate (R00509, EC 2.7.1.25). Catalysed by adenylylsulfate kinase: cysC (BG87_1721), cysC (BG87_1861), cysC (BG87_5575).
(3) 3'-Phosphoadenylyl sulfate <=> Sulfite. Thioredoxin + 3'-Phosphoadenylyl sulfate <=> Thioredoxin disulfide + Sulfite + Adenosine 3',5'-bisphosphate (R02021, EC 1.8.4.8). Catalysed by phosphoadenosine phosphosulfate reductase: BG87_3081.
(4) Sulfite <=> Hydrogen sulfide. Hydrogen sulfide + 3 NADP+ + 3 H2O <=> Sulfite + 3 NADPH + 3 H+ (R00858, EC 1.8.1.2). Catalysed by sulfite reductase (NADPH) flavoprotein alpha-component: BG87_3644, BG87_3911; sulfite reductase (NADPH) hemoprotein beta-component: BG87_3083.

[Glycine cleavage system (module M00621, complete in this genome)]
(1) Glycine + Lipoylprotein <=> [Protein]-S8-aminomethyldihydrolipoyllysine + CO2 (R03425, EC 1.4.4.2). Catalysed by glycine cleavage system P protein (glycine dehydrogenase): gcvP (BG87_630).
(2) [Protein]-S8-aminomethyldihydrolipoyllysine + Tetrahydrofolate <=> Dihydrolipoylprotein + 5,10-Methylenetetrahydrofolate + Ammonia (R04125, EC 2.1.2.10). Catalysed by glycine cleavage system T protein (aminomethyltransferase): gcvT (BG87_628).
(3) Dihydrolipoylprotein <=> Lipoylprotein. Dihydrolipoylprotein + NAD+ <=> Lipoylprotein + NADH + H+ (R03815, EC 1.8.1.4). Catalysed by dihydrolipoyl dehydrogenase: lpdA.
(4) From the substrate of step 2: Glycine + Tetrahydrofolate <=> Ammonia + 5,10-Methylenetetrahydrofolate. Glycine + Tetrahydrofolate + NAD+ <=> 5,10-Methylenetetrahydrofolate + Ammonia + CO2 + NADH + H+ (R01221, EC 1.4.1.27). Catalysed by glycine cleavage system P protein (glycine dehydrogenase): gcvP; dihydrolipoyl dehydrogenase: lpdA; glycine cleavage system T protein (aminomethyltransferase): gcvT; glycine cleavage system H protein: gcvH (BG87_629).

[Catechol ortho-cleavage, catechol => 3-oxoadipate (module M00568, complete in this genome)]
(1) Catechol <=> cis,cis-Muconate. Catechol + Oxygen <=> cis,cis-Muconate (R00817, EC 1.13.11.1). Catalysed by catechol 1,2-dioxygenase: catA (BG87_5609).
(2) cis,cis-Muconate <=> (S)-5-Oxo-2,5-dihydrofuran-2-acetate (R06989, EC 5.5.1.1). Catalysed by muconate cycloisomerase: BG87_5610.
(3) (S)-5-Oxo-2,5-dihydrofuran-2-acetate <=> 2-Oxo-2,3-dihydrofuran-5-acetate (R06990, EC 5.3.3.4). Catalysed by muconolactone D-isomerase: catC (BG87_5608).
(4) 2-Oxo-2,3-dihydrofuran-5-acetate <=> 3-Oxoadipate. 2-Oxo-2,3-dihydrofuran-5-acetate + H2O <=> 3-Oxoadipate (R02991, EC 3.1.1.24). Catalysed by 3-oxoadipate enol-lactonase: pcaD (BG87_5167).

[Leucine biosynthesis, 2-oxoisovalerate => 2-oxoisocaproate (module M00432, complete in this genome)]
(1) 3-Methyl-2-oxobutanoic acid + Acetyl-CoA <=> alpha-Isopropylmalate. alpha-Isopropylmalate + CoA <=> Acetyl-CoA + 3-Methyl-2-oxobutanoic acid + H2O (R01213, EC 2.3.3.13). Catalysed by 2-isopropylmalate synthase: leuA (BG87_2842), leuA (BG87_83).
(2) alpha-Isopropylmalate => (2R,3S)-3-Isopropylmalate. alpha-Isopropylmalate <=> 2-Isopropylmaleate + H2O (R03968, EC 4.2.1.33). Catalysed by 3-isopropylmalate/(R)-2-methylmalate dehydratase large subunit: leuC (BG87_3418); 3-isopropylmalate/(R)-2-methylmalate dehydratase small subunit: leuD (BG87_3420). Then: (2R,3S)-3-Isopropylmalate <=> 2-Isopropylmaleate + H2O (R04001, EC 4.2.1.33). Catalysed by 3-isopropylmalate/(R)-2-methylmalate dehydratase large subunit: leuC; 3-isopropylmalate/(R)-2-methylmalate dehydratase small subunit: leuD.
(3) (2R,3S)-3-Isopropylmalate <=> 4-Methyl-2-oxopentanoate. (2R,3S)-3-Isopropylmalate + NAD+ <=> (2S)-2-Isopropyl-3-oxosuccinate + NADH + H+ (R04426, EC 1.1.1.85). Catalysed by 3-isopropylmalate dehydrogenase: leuB (BG87_3421). Then: 4-Methyl-2-oxopentanoate + CO2 <=> (2S)-2-Isopropyl-3-oxosuccinate (R01652). Non-enzymatic.

[Fatty acid biosynthesis, initiation (module M00082, complete in this genome)]
(1) Acetyl-CoA <=> Malonyl-CoA. ATP + Acetyl-CoA + HCO3- <=> ADP + Orthophosphate + Malonyl-CoA (R00742, EC 6.4.1.2). Catalysed by acetyl-CoA carboxylase, biotin carboxylase subunit: accC (BG87_1055); acetyl-CoA carboxylase carboxyl transferase subunit alpha: accA (BG87_1852), accA (BG87_4423); acetyl-CoA carboxylase carboxyl transferase subunit beta: accD (BG87_3429); acetyl-CoA carboxylase biotin carboxyl carrier protein: accB (BG87_1056).
(2) Malonyl-CoA <=> Malonyl-[acyl-carrier protein]. Malonyl-CoA + Acyl-carrier protein <=> CoA + Malonyl-[acyl-carrier protein] (R01626, EC 2.3.1.39). Catalysed by [acyl-carrier-protein] S-malonyltransferase: fabD (BG87_1616), mdcH (BG87_2694).
(3) From the substrate of step 1: Acetyl-CoA <=> Acetyl-[acyl-carrier protein]. Reaction R01624. No gene is listed for this step.
(4) Acetyl-[acyl-carrier protein] + Malonyl-[acyl-carrier protein] <=> Acetoacetyl-[acp]. Reaction R04355 (fabF), as in step 1 of module M00083.
* Alternative to steps 3-4: Acetyl-CoA + Malonyl-[acyl-carrier protein] <=> Acetoacetyl-[acp]. Acetyl-CoA + Malonyl-[acyl-carrier protein] <=> Acetoacetyl-[acp] + CoA + CO2 (R10707, EC 2.3.1.180). Catalysed by 3-oxoacyl-[acyl-carrier-protein] synthase III: fabH (BG87_1615), pqsD (BG87_4672).

[dTDP-L-Rha biosynthesis, Glc-1P => dTDP-L-Rha (module M00793, complete in this genome)]
(1) D-Glucose 1-phosphate <=> dTDP-glucose. dTTP + D-Glucose 1-phosphate <=> Diphosphate + dTDP-glucose (R02328, EC 2.7.7.24). Catalysed by glucose-1-phosphate thymidylyltransferase: rfbA (BG87_1369).
(2) dTDP-glucose <=> dTDP-4-oxo-6-deoxy-D-glucose. dTDP-glucose <=> dTDP-4-oxo-6-deoxy-D-glucose + H2O (R06513, EC 4.2.1.46). Catalysed by dTDP-glucose 4,6-dehydratase: rfbB (BG87_1368).
(3) dTDP-4-oxo-6-deoxy-D-glucose <=> dTDP-4-dehydro-beta-L-rhamnose (R06514, EC 5.1.3.13). Catalysed by dTDP-4-dehydrorhamnose 3,5-epimerase: rfbC (BG87_1370).
(4) dTDP-4-dehydro-beta-L-rhamnose <=> dTDP-L-rhamnose. dTDP-L-rhamnose + NADP+ <=> dTDP-4-dehydro-beta-L-rhamnose + NADPH + H+ (R02777, EC 1.1.1.133). Catalysed by dTDP-4-dehydrorhamnose reductase: rfbD (BG87_1371).

[Glycogen biosynthesis, glucose-1P => glycogen/starch (module M00854, complete in this genome)]
(1) D-Glucose 1-phosphate <=> UDP-glucose. UTP + D-Glucose 1-phosphate <=> Diphosphate + UDP-glucose (R00289, EC 2.7.7.9). Catalysed by UTP--glucose-1-phosphate uridylyltransferase: galU (BG87_1251), galU (BG87_2527), galU (BG87_3444).
(2) UDP-glucose <=> Amylose. UDP-glucose + Amylose <=> UDP + Amylose (R00292, EC 2.4.1.11). Catalysed by glycogen synthase: BG87_5679.
(3) From the substrate of step 1: D-Glucose 1-phosphate <=> ADP-glucose. Reaction R00948. No gene is listed for this step.
(4) ADP-glucose <=> Amylose. ADP-glucose + Amylose <=> ADP + Amylose (R02421, EC 2.4.1.21). Catalysed by starch synthase: glgA (BG87_3684).
(5) Amylose <=> Starch (R02110, EC 2.4.1.18). Catalysed by 1,4-alpha-glucan branching enzyme: glgB (BG87_3683).

[Lipoic acid biosynthesis, plants and bacteria, octanoyl-ACP => dihydrolipoyl-E2/H (module M00881, complete in this genome)]
(1) Octanoyl-[acp] <=> [Lipoyl-carrier protein E2]-N6-octanoyl-L-lysine. Octanoyl-[acp] + Lipoyl-carrier protein E2 <=> [Lipoyl-carrier protein E2]-N6-octanoyl-L-lysine + Acyl-carrier protein (R12427, EC 2.3.1.181). Catalysed by lipoyl(octanoyl) transferase: lipB (BG87_157).
(2) [Lipoyl-carrier protein E2]-N6-octanoyl-L-lysine <=> Enzyme N6-(dihydrolipoyl)lysine. [Lipoyl-carrier protein E2]-N6-octanoyl-L-lysine + [Fe-S] cluster scaffold protein carrying a [4Fe-4S]2+ cluster + 2 S-Adenosyl-L-methionine + 2 Reduced [2Fe-2S] ferredoxin + 8 H+ <=> Enzyme N6-(dihydrolipoyl)lysine + [Fe-S] cluster scaffold protein + 2 Hydrogen sulfide + 4 Fe2+ + 2 L-Methionine + 2 5'-Deoxyadenosine + 2 Oxidized [2Fe-2S] ferredoxin (R12423, EC 2.8.1.8). Catalysed by lipoyl synthase: lipA (BG87_156).
(3) From the substrate of step 1: Octanoyl-[acp] <=> [Glycine cleavage system H]-N6-octanoyl-L-lysine. Octanoyl-[acp] + Glycine cleavage system H <=> [Glycine cleavage system H]-N6-octanoyl-L-lysine + Acyl-carrier protein (R12428, EC 2.3.1.181). Catalysed by lipoyl(octanoyl) transferase: lipB.
(4) [Glycine cleavage system H]-N6-octanoyl-L-lysine <=> Dihydrolipoylprotein. [Glycine cleavage system H]-N6-octanoyl-L-lysine + [Fe-S] cluster scaffold protein carrying a [4Fe-4S]2+ cluster + 2 S-Adenosyl-L-methionine + 2 Reduced [2Fe-2S] ferredoxin + 8 H+ <=> Dihydrolipoylprotein + [Fe-S] cluster scaffold protein + 2 Hydrogen sulfide + 4 Fe2+ + 2 L-Methionine + 2 5'-Deoxyadenosine + 2 Oxidized [2Fe-2S] ferredoxin (R12424, EC 2.8.1.8). Catalysed by lipoyl synthase: lipA.

[Hydroxyproline degradation, trans-4-hydroxy-L-proline => 2-oxoglutarate (module M00948, complete in this genome)]
(1) Hydroxyproline <=> cis-4-Hydroxy-D-proline (R03296, EC 5.1.1.8). Catalysed by 4-hydroxyproline epimerase: BG87_4804.
(2) cis-4-Hydroxy-D-proline <=> 1-Pyrroline-4-hydroxy-2-carboxylate. cis-4-Hydroxy-D-proline + Acceptor <=> 1-Pyrroline-4-hydroxy-2-carboxylate + Reduced acceptor (R11428, EC 1.5.99.-). Catalysed by D-hydroxyproline dehydrogenase subunit beta: BG87_4803; D-hydroxyproline dehydrogenase subunit alpha: BG87_4801; D-hydroxyproline dehydrogenase subunit gamma: BG87_4802.
(3) 1-Pyrroline-4-hydroxy-2-carboxylate <=> 2,5-Dioxopentanoate. 1-Pyrroline-4-hydroxy-2-carboxylate + H2O <=> 2,5-Dioxopentanoate + Ammonia (R02280, EC 3.5.4.22). Catalysed by 1-pyrroline-4-hydroxy-2-carboxylate deaminase: BG87_4805.
(4) 2,5-Dioxopentanoate <=> 2-Oxoglutarate. 2,5-Dioxopentanoate + NADP+ + H2O <=> 2-Oxoglutarate + NADPH + H+ (R00264, EC 1.2.1.26, 1.2.1.3). Catalysed by aldehyde dehydrogenase (NAD+): BG87_2171, BG87_3021; 2,5-dioxopentanoate dehydrogenase: BG87_353, BG87_4376, BG87_4807, BG87_5156.

[Guanine ribonucleotide degradation, GMP => Urate (module M00959, complete in this genome)]
(1) GMP <=> Guanosine. GMP + H2O <=> Guanosine + Orthophosphate (R01227, EC 3.1.3.5). Catalysed by 5'/3'-nucleotidase: surE.
(2) Guanosine <=> Guanine. Guanosine + Orthophosphate <=> Guanine + alpha-D-Ribose 1-phosphate (R02147, EC 2.4.2.1). Catalysed by purine-nucleoside/S-methyl-5'-thioadenosine phosphorylase / adenosine deaminase: BG87_2154.
(3) Guanine <=> Xanthine. Guanine + H2O <=> Xanthine + Ammonia (R01676, EC 3.5.4.3). Catalysed by guanine deaminase: guaD (BG87_1510).
(4) Xanthine <=> Urate. Reaction R02103 (xdhA, xdhB), as in step 7 of module M00958.

[Thiamine salvage pathway, HMP/HET => TMP (module M00899, complete in this genome)]
(1) 5-(2-Hydroxyethyl)-4-methylthiazole <=> 4-Methyl-5-(2-phosphooxyethyl)thiazole. ATP + 5-(2-Hydroxyethyl)-4-methylthiazole <=> ADP + 4-Methyl-5-(2-phosphooxyethyl)thiazole (R04448, EC 2.7.1.50). Catalysed by hydroxyethylthiazole kinase: BG87_4012.
(2) New starting compound: 4-Amino-5-hydroxymethyl-2-methylpyrimidine <=> 4-Amino-2-methyl-5-(phosphooxymethyl)pyrimidine. ATP + 4-Amino-5-hydroxymethyl-2-methylpyrimidine <=> ADP + 4-Amino-2-methyl-5-(phosphooxymethyl)pyrimidine (R03471, EC 2.7.1.49). Catalysed by hydroxymethylpyrimidine/phosphomethylpyrimidine kinase: BG87_1358, thiD (BG87_1914), thiD (BG87_4046).
(3) 4-Amino-2-methyl-5-(phosphooxymethyl)pyrimidine <=> 4-Amino-5-hydroxymethyl-2-methylpyrimidine diphosphate. ATP + 4-Amino-2-methyl-5-(phosphooxymethyl)pyrimidine <=> ADP + 4-Amino-5-hydroxymethyl-2-methylpyrimidine diphosphate (R04509, EC 2.7.4.7). Catalysed by hydroxymethylpyrimidine/phosphomethylpyrimidine kinase: BG87_1358, thiD.
(4) 4-Amino-5-hydroxymethyl-2-methylpyrimidine diphosphate + 4-Methyl-5-(2-phosphooxyethyl)thiazole <=> Thiamin monophosphate. 4-Amino-5-hydroxymethyl-2-methylpyrimidine diphosphate + 4-Methyl-5-(2-phosphooxyethyl)thiazole <=> Diphosphate + Thiamin monophosphate (R03223, EC 2.5.1.3). Catalysed by thiamine-phosphate pyrophosphorylase: BG87_5710, thiE (BG87_881).

[UDP-MurNAc biosynthesis, anhMurNAc => UDP-MurNAc (module M00996, complete in this genome)]
(1) 1,6-Anhydro-N-acetyl-beta-muramate <=> N-Acetylmuramic acid 6-phosphate. ATP + 1,6-Anhydro-N-acetyl-beta-muramate + H2O <=> ADP + N-Acetylmuramic acid 6-phosphate (R12755, EC 2.7.1.170). Catalysed by anhydro-N-acetylmuramic acid kinase: BG87_1129.
(2) N-Acetylmuramic acid 6-phosphate <=> N-Acetylmuramate. N-Acetylmuramic acid 6-phosphate + H2O <=> N-Acetylmuramate + Orthophosphate (R11785, EC 3.1.3.105). Catalysed by N-acetyl-D-muramate 6-phosphate phosphatase: gph (BG87_1528).
(3) N-Acetylmuramate <=> N-Acetylmuramic acid alpha-1-phosphate. N-Acetylmuramate + ATP <=> N-Acetylmuramic acid alpha-1-phosphate + ADP (R11024, EC 2.7.1.221). Catalysed by N-acetylmuramate 1-kinase: BG87_3319.
(4) N-Acetylmuramic acid alpha-1-phosphate <=> UDP-N-acetylmuramate. N-Acetylmuramic acid alpha-1-phosphate + UTP <=> UDP-N-acetylmuramate + Diphosphate (R11025, EC 2.7.7.99). Catalysed by N-acetyl-alpha-D-muramate 1-phosphate uridylyltransferase: BG87_3320.

[Serine biosynthesis, glycerate-3P => serine (module M00020, complete in this genome)]
(1) 3-Phospho-D-glycerate <=> 3-Phosphonooxypyruvate. 3-Phospho-D-glycerate + NAD+ <=> 3-Phosphonooxypyruvate + NADH + H+ (R01513, EC 1.1.1.95). Catalysed by D-3-phosphoglycerate dehydrogenase / 2-oxoglutarate reductase: BG87_2783, BG87_3733, BG87_415.
(2) 3-Phosphonooxypyruvate <=> O-Phospho-L-serine. O-Phospho-L-serine + 2-Oxoglutarate <=> 3-Phosphonooxypyruvate + L-Glutamate (R04173, EC 2.6.1.52). Catalysed by phosphoserine aminotransferase: serC (BG87_1533), serC (BG87_1875).
(3) O-Phospho-L-serine <=> L-Serine. O-Phospho-L-serine + H2O <=> L-Serine + Orthophosphate (R00582, EC 3.1.3.3). Catalysed by phosphoserine phosphatase: serB (BG87_2164), BG87_5269.

[Phenylalanine biosynthesis, chorismate => phenylpyruvate => phenylalanine (module M00024, complete in this genome)]
(1) Chorismate <=> Prephenate (R01715, EC 5.4.99.5). Catalysed by chorismate mutase: BG87_1495; chorismate mutase / prephenate dehydratase: pheA (BG87_1534).
(2) Prephenate <=> Phenylpyruvate. Prephenate <=> Phenylpyruvate + H2O + CO2 (R01373, EC 4.2.1.51, 4.2.1.91). Catalysed by cyclohexadienyl dehydratase: BG87_582; chorismate mutase / prephenate dehydratase: pheA.
(3) Phenylpyruvate <=> L-Phenylalanine. L-Phenylalanine + 2-Oxoglutarate <=> Phenylpyruvate + L-Glutamate (R00694, EC 2.6.1.57, 2.6.1.9). Catalysed by histidinol-phosphate aminotransferase: hisC; aromatic-amino-acid transaminase: BG87_4336, BG87_4772, BG87_5025.

[Proline biosynthesis, glutamate => proline (module M00015, complete in this genome)]
(1) L-Glutamate <=> L-Glutamyl 5-phosphate. ATP + L-Glutamate <=> ADP + L-Glutamyl 5-phosphate (R00239, EC 2.7.2.11). Catalysed by glutamate 5-kinase: proB (BG87_1037).
(2) L-Glutamyl 5-phosphate <=> L-Glutamate 5-semialdehyde. L-Glutamate 5-semialdehyde + Orthophosphate + NADP+ <=> L-Glutamyl 5-phosphate + NADPH + H+ (R03313, EC 1.2.1.41). Catalysed by glutamate-5-semialdehyde dehydrogenase: proA (BG87_1104).
(3) L-Glutamate 5-semialdehyde <=> (S)-1-Pyrroline-5-carboxylate. L-Glutamate 5-semialdehyde <=> (S)-1-Pyrroline-5-carboxylate + H2O (R03314). Non-enzymatic.
(4) (S)-1-Pyrroline-5-carboxylate <=> L-Proline. L-Proline + NADP+ <=> (S)-1-Pyrroline-5-carboxylate + NADPH + H+ (R01251, EC 1.5.1.2). Catalysed by pyrroline-5-carboxylate reductase: proC (BG87_1176).

[Acylglycerol degradation (module M00098, complete in this genome)]
(1) Triacylglycerol <=> 1,2-Diacyl-sn-glycerol. Triacylglycerol + H2O <=> 1,2-Diacyl-sn-glycerol + Fatty acid (R02250, EC 3.1.1.3). Catalysed by triacylglycerol lipase: lip (BG87_3386), lip (BG87_5082).
(2) 1,2-Diacyl-sn-glycerol <=> 1-Acylglycerol. 1,2-Diacyl-sn-glycerol + H2O <=> 1-Acylglycerol + Fatty acid (R02687, EC 3.1.1.3). Catalysed by triacylglycerol lipase: lip.
(3) 1-Acylglycerol <=> Glycerol. 1-Acylglycerol + H2O <=> Glycerol + Fatty acid (R01351, EC 3.1.1.23). Catalysed by acylglycerol lipase: BG87_1548.

[Betaine biosynthesis, choline => betaine (module M00555, complete in this genome)]
(1) Choline <=> Betaine aldehyde. Choline + Acceptor <=> Betaine aldehyde + Reduced acceptor (R01025, EC 1.1.99.1). Catalysed by choline dehydrogenase: betA (BG87_3818).
(2) Betaine aldehyde <=> Betaine. Betaine aldehyde + NAD+ + H2O <=> Betaine + NADH + 2 H+ (R02565, EC 1.2.1.8). Catalysed by betaine-aldehyde dehydrogenase: betB (BG87_3819), BG87_4906. Alternatively: Betaine aldehyde + NADP+ + H2O <=> Betaine + NADPH + 2 H+ (R02566, EC 1.2.1.8). Catalysed by betaine-aldehyde dehydrogenase: betB, BG87_4906.

[Assimilatory nitrate reduction, nitrate => ammonia (module M00531, complete in this genome)]
(1) Nitrate <=> Nitrite. Nitrite + Acceptor + H2O <=> Nitrate + Reduced acceptor (R00798, EC 1.7.99.-). Catalysed by nitrate reductase / nitrite oxidoreductase, alpha subunit: BG87_1759, BG87_3990; nitrate reductase / nitrite oxidoreductase, beta subunit: narH (BG87_1758), narH (BG87_3991); assimilatory nitrate reductase catalytic subunit: BG87_80; nitrate reductase gamma subunit: narI (BG87_1756), narI (BG87_3993).
(2) Nitrite <=> Ammonia. Ammonia + 3 NAD+ + 2 H2O <=> Nitrite + 3 NADH + 3 H+ (R00787, EC 1.7.1.15, 1.7.1.4). Catalysed by nitrite reductase (NADH) large subunit: nirB (BG87_3909); nitrite reductase (NADH) small subunit: nirD (BG87_3910); nitrite reductase [NAD(P)H] small subunit: nirD (BG87_79); nitrite reductase [NAD(P)H] large subunit: nirB (BG87_78). Alternatively: Ammonia + 3 NADP+ + 2 H2O <=> Nitrite + 3 NADPH + 3 H+ (R00789, EC 1.7.1.4). Catalysed by nitrite reductase [NAD(P)H] small subunit: nirD; nitrite reductase [NAD(P)H] large subunit: nirB.

[Phosphatidylcholine (PC) biosynthesis, PE => PC (module M00091, complete in this genome)]
(1) Phosphatidylethanolamine <=> Phosphatidyl-N-methylethanolamine. S-Adenosyl-L-methionine + Phosphatidylethanolamine <=> S-Adenosyl-L-homocysteine + Phosphatidyl-N-methylethanolamine (R02056, EC 2.1.1.17). Catalysed by phosphatidylethanolamine/phosphatidyl-N-methylethanolamine N-methyltransferase: BG87_1527.
(2) Phosphatidyl-N-methylethanolamine <=> Phosphatidyl-N-dimethylethanolamine. S-Adenosyl-L-methionine + Phosphatidyl-N-methylethanolamine <=> S-Adenosyl-L-homocysteine + Phosphatidyl-N-dimethylethanolamine (R03424, EC 2.1.1.71). Catalysed by phosphatidylethanolamine/phosphatidyl-N-methylethanolamine N-methyltransferase: BG87_1527.
(3) Phosphatidyl-N-dimethylethanolamine <=> Phosphatidylcholine. S-Adenosyl-L-methionine + Phosphatidyl-N-dimethylethanolamine <=> S-Adenosyl-L-homocysteine + Phosphatidylcholine (R01320, EC 2.1.1.71). Catalysed by phosphatidylethanolamine/phosphatidyl-N-methylethanolamine N-methyltransferase: BG87_1527.

[Phosphatidylethanolamine (PE) biosynthesis, PA => PS => PE (module M00093, complete in this genome)]
(1) Phosphatidate <=> CDP-diacylglycerol. CTP + Phosphatidate <=> Diphosphate + CDP-diacylglycerol (R01799, EC 2.7.7.41). Catalysed by phosphatidate cytidylyltransferase: BG87_1941.
(2) CDP-diacylglycerol <=> Phosphatidylserine. CDP-diacylglycerol + L-Serine <=> CMP + Phosphatidylserine (R01800, EC 2.7.8.8). Catalysed by CDP-diacylglycerol---serine O-phosphatidyltransferase: pssA (BG87_2843).
(3) Phosphatidylserine <=> Phosphatidylethanolamine. Phosphatidylserine <=> Phosphatidylethanolamine + CO2 (R02055, EC 4.1.1.65). Catalysed by phosphatidylserine decarboxylase: BG87_2844.

[Arginine biosynthesis, ornithine => arginine (module M00844, complete in this genome)]
(1) Carbamoyl phosphate + L-Ornithine <=> L-Citrulline. Carbamoyl phosphate + L-Ornithine <=> Orthophosphate + L-Citrulline (R01398, EC 2.1.3.3). Catalysed by ornithine carbamoyltransferase: argF (BG87_2285), argF (BG87_3164).
(2) L-Citrulline + L-Aspartate <=> N-(L-Arginino)succinate. ATP + L-Citrulline + L-Aspartate <=> AMP + Diphosphate + N-(L-Arginino)succinate (R01954, EC 6.3.4.5). Catalysed by argininosuccinate synthase: argG (BG87_261).
(3) N-(L-Arginino)succinate <=> L-Arginine + Fumarate. N-(L-Arginino)succinate <=> Fumarate + L-Arginine (R01086, EC 4.3.2.1). Catalysed by argininosuccinate lyase: BG87_1880, argH (BG87_3034).

[GDP-6-deoxy-Tal biosynthesis, GDP-Man => GDP-6-deoxy-Tal (module M01019, complete in this genome)]
(1) GDP-mannose <=> GDP-4-dehydro-6-deoxy-D-mannose. Reaction R00888 (gmd), as in step 4 of module M01006.
(2) GDP-4-dehydro-6-deoxy-D-mannose <=> GDP-6-deoxy-D-talose. GDP-6-deoxy-D-talose + NAD+ <=> GDP-4-dehydro-6-deoxy-D-mannose + NADH + H+ (R03396, EC 1.1.1.135). Catalysed by GDP-6-deoxy-D-talose 4-dehydrogenase: BG87_1220, BG87_3435. Alternatively: GDP-6-deoxy-D-talose + NADP+ <=> GDP-4-dehydro-6-deoxy-D-mannose + NADPH + H+ (R03398, EC 1.1.1.135). Catalysed by GDP-6-deoxy-D-talose 4-dehydrogenase: BG87_1220, BG87_3435.

[Glutathione biosynthesis, glutamate => glutathione (module M00118, complete in this genome)]
(1) L-Glutamate <=> gamma-L-Glutamyl-L-cysteine. ATP + L-Glutamate + L-Cysteine <=> ADP + Orthophosphate + gamma-L-Glutamyl-L-cysteine (R00894, EC 6.3.2.2). Catalysed by glutamate---cysteine ligase: gshA (BG87_134), gshA (BG87_457); glutamate---cysteine ligase / carboxylate-amine ligase: BG87_542.
(2) gamma-L-Glutamyl-L-cysteine <=> Glutathione. ATP + gamma-L-Glutamyl-L-cysteine + Glycine <=> ADP + Orthophosphate + Glutathione (R00497, EC 6.3.2.3). Catalysed by glutathione synthase: gshB (BG87_133).

[Anthranilate degradation, anthranilate => catechol (module M00637, complete in this genome)]
(1) Anthranilate <=> Catechol. Anthranilate + Oxygen + NADH + H+ <=> Catechol + Ammonia + CO2 + NAD+ (R00823, EC 1.14.12.1). Catalysed by anthranilate 1,2-dioxygenase large subunit: BG87_5613; anthranilate 1,2-dioxygenase small subunit: BG87_5614; anthranilate 1,2-dioxygenase ferredoxin component: BG87_5615; anthranilate 1,2-dioxygenase ferredoxin reductase component: BG87_5616. Alternatively: Anthranilate + Oxygen + NADPH + H+ <=> Catechol + Ammonia + CO2 + NADP+ (R00825, EC 1.14.12.1). Catalysed by anthranilate 1,2-dioxygenase large subunit: BG87_5613; anthranilate 1,2-dioxygenase small subunit: BG87_5614; anthranilate 1,2-dioxygenase ferredoxin component: BG87_5615; anthranilate 1,2-dioxygenase ferredoxin reductase component: BG87_5616.

[Phosphate acetyltransferase-acetate kinase pathway, acetyl-CoA => acetate (module M00579, complete in this genome)]
(1) Acetyl-CoA <=> Acetyl phosphate. Acetyl-CoA + Orthophosphate <=> CoA + Acetyl phosphate (R00230, EC 2.3.1.8). Catalysed by phosphate acetyltransferase: BG87_5542.
(2) Acetyl phosphate <=> Acetate. ATP + Acetate <=> ADP + Acetyl phosphate (R00315, EC 2.7.2.1). Catalysed by acetate kinase: ackA (BG87_5541).

[Proline degradation, proline => glutamate (module M00970, complete in this genome)]
(1) L-Proline <=> (S)-1-Pyrroline-5-carboxylate. L-Proline + Quinone <=> (S)-1-Pyrroline-5-carboxylate + Hydroquinone (R01253, EC 1.5.5.2). Catalysed by proline dehydrogenase: BG87_1254; RHH-type transcriptional regulator, proline utilization regulon repressor / proline dehydrogenase / delta 1-pyrroline-5-carboxylate dehydrogenase: BG87_586.
(2) (S)-1-Pyrroline-5-carboxylate <=> L-Glutamate 5-semialdehyde. L-Glutamate 5-semialdehyde <=> (S)-1-Pyrroline-5-carboxylate + H2O (R03314). Non-enzymatic.
(3) L-Glutamate 5-semialdehyde <=> L-Glutamate. L-Glutamate 5-semialdehyde + NADP+ + H2O <=> L-Glutamate + NADPH + H+ (R13148, EC 1.2.1.88). Catalysed by RHH-type transcriptional regulator, proline utilization regulon repressor / proline dehydrogenase / delta 1-pyrroline-5-carboxylate dehydrogenase: BG87_586.

[Cobalamin biosynthesis, anaerobic, uroporphyrinogen III => sirohydrochlorin => cobyrinate a,c-diamide (module M00924, partly present)]
(1) Uroporphyrinogen III <=> Precorrin 2. 2 S-Adenosyl-L-methionine + Uroporphyrinogen III <=> 2 S-Adenosyl-L-homocysteine + Precorrin 2 (R03194, EC 2.1.1.107). Catalysed by uroporphyrin-III C-methyltransferase: cobA (BG87_3078), cobA (BG87_3907); uroporphyrinogen III methyltransferase / synthase: BG87_3025.
(2) Precorrin 2 <=> Sirohydrochlorin. Reaction R03947. No gene is listed for this step.
(3) Sirohydrochlorin <=> Cobalt-sirohydrochlorin. Sirohydrochlorin + Cobalt ion <=> Cobalt-sirohydrochlorin + 2 H+ (R05807, EC 4.99.1.3). Catalysed by sirohydrochlorin cobaltochelatase: BG87_3077.
(4) Cobalt-sirohydrochlorin <=> Cobalt-factor III. Cobalt-sirohydrochlorin + S-Adenosyl-L-methionine <=> Cobalt-factor III + S-Adenosyl-L-homocysteine (R05808, EC 2.1.1.151). Catalysed by precorrin-2/cobalt-factor-2 C20-methyltransferase: cobI (BG87_2300).
(5) Cobalt-factor III <=> Cobalt-precorrin 4. S-Adenosyl-L-methionine + Cobalt-factor III + Reduced acceptor <=> S-Adenosyl-L-homocysteine + Cobalt-precorrin 4 + Acceptor (R11580, EC 2.1.1.272). Catalysed by cobalt-precorrin 5A hydrolase / cobalt-factor III methyltransferase / precorrin-3B C17-methyltransferase: cobJ (BG87_2301).
